Pathway: Degradation of flavonoids - Pseudomonas putida DLL-E4
KEGG pathway ppud00946
Organism: Pseudomonas putida DLL-E4 (Prokaryotes > Bacteria > other Gammaproteobacteria > Pseudomonas)
Genes are placed on KEGG's reference pathway by orthology. The organism may not use every step.
Class: Metabolism > Biosynthesis of other secondary metabolites

Reactions:
* Daidzin => Daidzein. Daidzin + H2O <=> Daidzein + beta-D-Glucose (R13051, EC 3.2.1.21). Catalysed by beta-glucosidase: DW66_4636.
* Genistin => Genistein. Genistin + H2O <=> Genistein + beta-D-Glucose (R13052, EC 3.2.1.21). Catalysed by beta-glucosidase: DW66_4636.
* Isoquercitrin => Quercetin. Isoquercitrin + H2O <=> Quercetin + beta-D-Glucose (R13065, EC 3.2.1.21). Catalysed by beta-glucosidase: DW66_4636.
* Naringenin 7-O-beta-D-glucoside => Naringenin. Naringenin 7-O-beta-D-glucoside + H2O <=> Naringenin + beta-D-Glucose (R13081, EC 3.2.1.21). Catalysed by beta-glucosidase: DW66_4636.
